Transport of unknown mechanism in Methanosarcina acetivorans C2A
Subsystem of Published model iMB745, a genome-scale metabolic model of Methanosarcina acetivorans C2A. It holds 1 reaction and 2 genes.
The model file names no subsystems; reactions are grouped by the subsystem or pathway that their identifiers have in BiGG, VMH, KEGG or MetaCyc, so a group may be only a fragment of its pathway.

1. Inorganic phosphate exchange, diffusion (PIt)
   h [extracellular] + pi [extracellular] -> h [cytoplasm] + pi [cytoplasm]
   Genes: MA_RS15370 [MA2935] or MA_RS15780 [MA3014]

Genes: MA_RS15370, MA_RS15780